L-aspartate biosynthesis in an organism or community that the file does not name
Subsystem of filtered-Reactions.tbl (DriesClose/Validation-PaRMMoSaHN), a genome-scale metabolic model of an organism or community that the file does not name. It holds 7 reactions and 1 gene.

- 2-Oxoglutarate + L-Aspartate <=> L-Glutamate + Oxaloacetate in the cytosol. L-Aspartate:2-oxoglutarate aminotransferase (EC 2.6.1.1), encoded by BPNJPA_14310.
- 2-Oxoglutarate + L-Phenylalanine <=> L-Glutamate + Phenylpyruvate in the cytosol. L-Phenylalanine:2-oxoglutarate aminotransferase (EC 2.6.1.1, 2.6.1.57, 2.6.1.27), encoded by BPNJPA_14310.
- 2-Oxoglutarate + L-Tyrosine <=> L-Glutamate + p-hydroxyphenylpyruvate in the cytosol. L-Tyrosine:2-oxoglutarate aminotransferase (EC 2.6.1.1), encoded by BPNJPA_14310.
- 2-Oxoglutarate + L-Cysteine <=> L-Glutamate + Mercaptopyruvate in the cytosol. L-Cysteine:2-oxoglutarate aminotransferase (EC 2.6.1.1), encoded by BPNJPA_14310.
- 2-Oxoglutarate + L-Cysteate <=> L-Glutamate + 3-Sulfopyruvate in the cytosol. L-Cysteate:2-oxoglutarate aminotransferase (EC 2.6.1.1), encoded by BPNJPA_14310.
- 2-Oxoglutarate + 3-Sulfinoalanine <=> L-Glutamate + 3-Sulfinopyruvate in the cytosol. 3-Sulfino-L-alanine:2-oxoglutarate aminotransferase (EC 2.6.1.1), encoded by BPNJPA_14310.
- 2-Oxoglutarate + (2S,4R)-2-amino-4-hydroxypentanedioate <=> L-Glutamate + (2R)-2-hydroxy-4-oxopentanedioate in the cytosol. L-erythro-4-Hydroxyglutamate:2-oxoglutarate aminotransferase (EC 2.6.1.1), encoded by BPNJPA_14310.